AraRoot (ssbio/AraRoot): Pentose and glucuronate interconversions
Organism: Arabidopsis thaliana
20 reactions and 41 genes.
The model file names no subsystems; reactions are grouped by the subsystem or pathway that their identifiers have in BiGG, VMH, KEGG or MetaCyc, so a group may be only a fragment of its pathway.

reaction | equation | compartment | EC | gene rule | PMID
R00289[R,c,GS1]: UTP:alpha-D-glucose-1-phosphate uridylyltransferase | Glucose-1-phosphate + UTP ⇌ UDP-glucose + PPi | cytosol | - | UGP2 [AT5G17310] | -
R00286[R,c,GS1]: UDPglucose:NAD+ oxidoreductase | 2 NAD + H2O + UDP-glucose → 2 H+ + 2 NADH + UDPglucuronate | cytosol | - | - | -
R01432[R,c,GS1]: D-Xylose ketol-isomerase | Xylose → D-Lyxulose | cytosol | - | AT5G57655 | -
R01639[R,c,GS1]: ATP:D-xylulose 5-phosphotransferase | D-Lyxulose + ATP → D-Xylulose5-phosphate + ADP | cytosol | - | XK-2 [AT5G49650] | -
R05604[R,c,GS1]: D-arabinitol:NAD 4-oxidoreductase | NAD + D-Lyxitol ⇌ H+ + NADH + D-Lyxulose | cytosol | - | - | -
R01476[R,c,GS1]: ATP:D-glucuronate 1-phosphotransferase | Glucuronate + ATP → 1-Phospho-alpha-D-glucuronate + ADP | cytosol | - | GLCAK [AT3G01640] or AT5G14470 | -
R01381[R,c,GS1]: UTP:1-phospho-alpha-D-glucuronate uridylyltransferase | 1-Phospho-alpha-D-glucuronate + UTP → UDPglucuronate + PPi | cytosol | - | USP [AT5G52560] | -
R01526[R,c,GS1]: ATP:D-ribulose 5-phosphotransferase | D-Ribulose + ATP → D-Ribulose5-phosphate + ADP | cytosol | - | XK-1 [AT2G21370] or AT4G30310 | -
R01526[R,x,GS1]: ATP:D-ribulose 5-phosphotransferase | D-Ribulose + ATP → D-Ribulose5-phosphate + ADP | compartment x | - | XK-1 [AT2G21370] or AT4G30310 | -
R01542[R,p,GS1]: 2-Dehydro-3-deoxy-D-gluconate:NAD+ 5-oxidoreductase | NAD + 2-keto-3-deoxygluconate ⇌ H+ + NADH + 2,5-Diketo-3-deoxy-D-gluconate | compartment p | - | - | -
R01759[R,c,GS1]: L-Arabitol:NADP+ 1-oxidoreductase | NADP + L-Lyxitol ⇌ H+ + NADPH + L-Arabinose | cytosol | - | - | -
R02362[R,c,GS1]: Pectin pectylhydrolase | 5 H2O + Pectin → Pectate + 5 Methanol | cytosol | - | AT1G02810 or PMEPCRA [AT1G11580] or AT1G11590 or PME2 [AT1G53830] or PPME1 [AT1G69940] or PE11 [AT2G21610] or AT2G45220 or VGDH1 [AT2G47030] or AT2G47550 or AT3G05610 or AT3G05620 or AT3G06830 or AT3G10720 or PME3 [AT3G14310] or PME31 [AT3G29090] or AT3G43270 or AT3G47400 or AT3G60730 or PME38 [AT4G00190] or AT4G02300 or AT4G02320 or ATPMEPCRB [AT4G02330] or AT4G03930 or PME44 [AT4G33220] or AT5G04970 or AT5G07410 or AT5G19730 or AT5G27870 or AT5G49180 or AT5G51490 or AT5G51500 or QRT1 [AT5G55590] or AT5G61680 | -
R02362[R,m,GS1]: Pectin pectylhydrolase | 5 H2O + Pectin → Pectate + 5 Methanol | mitochondrion | - | AT1G02810 or PMEPCRA [AT1G11580] or AT1G11590 or PME2 [AT1G53830] or PPME1 [AT1G69940] or PE11 [AT2G21610] or AT2G45220 or VGDH1 [AT2G47030] or AT2G47550 or AT3G05610 or AT3G05620 or AT3G06830 or AT3G10720 or PME3 [AT3G14310] or PME31 [AT3G29090] or AT3G43270 or AT3G47400 or AT3G60730 or PME38 [AT4G00190] or AT4G02300 or AT4G02320 or ATPMEPCRB [AT4G02330] or AT4G03930 or PME44 [AT4G33220] or AT5G04970 or AT5G07410 or AT5G19730 or AT5G27870 or AT5G49180 or AT5G51490 or AT5G51500 or QRT1 [AT5G55590] or AT5G61680 | -
R04515[R,c,GS1]: rxn03111 | H2O + 2,3-Dioxo-L-gulonate ⇌ CO2 + L-Xylonate | cytosol | - | - | -
R04515[R,m,GS1]: rxn03111 | H2O + 2,3-Dioxo-L-gulonate ⇌ CO2 + L-Xylonate | mitochondrion | - | - | -
R04515[R,p,GS1]: rxn03111 | H2O + 2,3-Dioxo-L-gulonate ⇌ CO2 + L-Xylonate | compartment p | - | - | -
R04784[R,c,GS1]: rxn03274 | H2O + 2,3-Dioxo-L-gulonate ⇌ CO2 + L-Lyxonate | cytosol | - | - | -
R04784[R,m,GS1]: rxn03274 | H2O + 2,3-Dioxo-L-gulonate ⇌ CO2 + L-Lyxonate | mitochondrion | - | - | -
R04784[R,p,GS1]: rxn03274 | H2O + 2,3-Dioxo-L-gulonate ⇌ CO2 + L-Lyxonate | compartment p | - | - | -
R04784[R,x,GS1]: rxn03274 | H2O + 2,3-Dioxo-L-gulonate ⇌ CO2 + L-Lyxonate | compartment x | - | - | -

Genes: UGP2, USP, AT5G57655, GLCAK, AT5G14470, XK-1, AT4G30310, XK-2, AT1G02810, PMEPCRA, AT1G11590, PME2, PPME1, PE11, AT2G45220, VGDH1, AT2G47550, AT3G05610, AT3G05620, AT3G06830, AT3G10720, PME3, PME31, AT3G43270, AT3G47400, AT3G60730, PME38, AT4G02300, AT4G02320, ATPMEPCRB, AT4G03930, PME44, AT5G04970, AT5G07410, AT5G19730, AT5G27870, AT5G49180, AT5G51490, AT5G51500, QRT1, AT5G61680